Gut microbiome atlas model msp_0720: Steroid biosynthesis
Organism: [Clostridium] sp. CAG:1024 (metagenomic species pangenome msp_0720)
3 reactions.
The model file names no subsystems; reactions are grouped by the subsystem or pathway that their identifiers have in BiGG, VMH, KEGG or MetaCyc, so a group may be only a fragment of its pathway.

1. S-Adenosyl-L-methionine:zymosterol C-methyltransferase (rxn03063), EC 2.1.1.41
   S-Adenosyl-L-methionine + Zymosterol => S-Adenosyl-homocysteine + H+ + Fecosterol  (cytosol)

2. S-adenosyl-L-methionine:24-methylenelophenol C-methyltransferase (rxn04028), EC 2.1.1.143
   S-Adenosyl-L-methionine + 24-Methylene lophenol => S-Adenosyl-homocysteine + H+ + 24-Ethylidene lophenol  (cytosol)

3. rxn07312, EC 2.1.1.41
   S-Adenosyl-L-methionine + Cycloartenol => S-Adenosyl-homocysteine + H+ + 24-Methylenecycloartanol  (cytosol)